Path2Models BMID000000141462: Valine, leucine and isoleucine degradation
Organism: Cellulophaga lytica (strain ATCC 23178 / DSM 7489 / JCM 8516 / NBRC 14961 / NCIMB 1423 / VKM B-1433 / Cy l20)
23 reactions and 27 genes.
The model assigns no subsystems; reactions are grouped by the KEGG pathway of their KEGG reaction, so a group may be only a fragment of its pathway. Arrows are two-way because the pipeline did not curate directions.

- acetoacetate + succinyl-CoA(5-) ⇌ acetoacetyl-CoA(4-) + succinate(2-) in the intracellular. succinyl-CoA:acetoacetate CoA-transferase (EC 2.8.3.5), encoded by CELLY_RS07090 [Celly_1410] or CELLY_RS07100 [Celly_1412].
- CoA + acetoacetyl-CoA(4-) ⇌ 2 acetyl-CoA(4-) in the intracellular. Acetyl-CoA:acetyl-CoA C-acetyltransferase (EC 2.3.1.16, 2.3.1.9), encoded by CELLY_RS12165 [Celly_2417].
- acetoacetate + acetyl-CoA(4-) ⇌ (3S)-3-hydroxy-3-methylglutaryl-CoA(5-) in the intracellular. (S)-3-hydroxy-3-methylglutaryl-CoA acetoacetate-lyase (acetyl-CoA-forming) (EC 4.1.3.4), encoded by CELLY_RS00590 [Celly_0121] or MetaCyc_GHJM_121_MONOMER.
- H2O + 3-methylglutaconyl-CoA ⇌ (3S)-3-hydroxy-3-methylglutaryl-CoA(5-) in the intracellular. (S)-3-Hydroxy-3-methylglutaryl-CoA hydro-lyase (trans-3-methylglutaconyl-CoA-forming) (EC 4.2.1.18), encoded by CELLY_RS06080 [Celly_1210].
- CoA + 2-methylacetoacetyl-CoA(4-) ⇌ acetyl-CoA(4-) + propionyl-CoA(4-) in the intracellular. acetyl-CoA:propanoyl-CoA 2-C-acetyltransferase (EC 2.3.1.16, 2.3.1.9), encoded by CELLY_RS12805 [Celly_2544].
- H(+) + (S)-methylmalonyl-CoA(5-) + ADP + phosphate ⇌ ATP + bicarbonate + propionyl-CoA(4-) in the intracellular. Propanoyl-CoA:carbon-dioxide ligase (ADP-forming) (EC 6.4.1.3), encoded by accC [Celly_2420] or CELLY_RS12185 [Celly_2421].
- H(+) + [Dihydrolipoyllysine-residue (2-methylpropanoyl)transferase] S-(2-methylpropanoyl)dihydrolipoyllysine + Thiamine diphosphate ⇌ 2-Methyl-1-hydroxypropyl-TPP + Enzyme N6-(lipoyl)lysine in the intracellular. R07600 (EC 1.2.4.4), encoded by CELLY_RS14690 [Celly_2922].
- 2 H(+) + 3-methyl-2-oxobutanoate + Thiamine diphosphate ⇌ CO(2) + 2-Methyl-1-hydroxypropyl-TPP in the intracellular. R07599 (EC 1.2.4.4), encoded by CELLY_RS14690 [Celly_2922].
- 2 H(+) + (S)-3-methyl-2-oxovalerate + Thiamine diphosphate ⇌ CO(2) + 2-Methyl-1-hydroxybutyl-TPP in the intracellular. R07603 (EC 1.2.4.4), encoded by CELLY_RS14690 [Celly_2922] or lpdA [Celly_0193] or lpdA [Celly_3023].
- H(+) + [Dihydrolipoyllysine-residue (2-methylpropanoyl)transferase] S-(2-methylbutanoyl)dihydrolipoyllysine + Thiamine diphosphate ⇌ 2-Methyl-1-hydroxybutyl-TPP + Enzyme N6-(lipoyl)lysine in the intracellular. R07604 (EC 1.2.4.4), encoded by CELLY_RS14690 [Celly_2922] or lpdA [Celly_0193] or lpdA [Celly_3023].
- H(+) + NADH(2-) + Enzyme N6-(lipoyl)lysine ⇌ dihydrolipoylprotein + NAD(+) in the intracellular. enzyme N6-(dihydrolipoyl)lysine:NAD+ oxidoreductase (EC 1.8.1.4), encoded by lpdA [Celly_0193] or lpdA [Celly_3023] or CELLY_RS02450 [Celly_0487] or CELLY_RS09130 [Celly_1820] or odhB [Celly_1821] or CELLY_RS14690 [Celly_2922] or CELLY_RS09830 [Celly_1956] or pdhA [Celly_2071] or CELLY_RS10420 [Celly_2072].
- dihydrolipoylprotein + 2-methylbutanoyl-CoA ⇌ CoA + [Dihydrolipoyllysine-residue (2-methylpropanoyl)transferase] S-(2-methylbutanoyl)dihydrolipoyllysine in the intracellular. (S)-2-methylbutanoyl-CoA:enzyme N6-(dihydrolipoyl)lysine S-(2-methylbutanoyl)transferase (EC 2.3.1.168), encoded by lpdA [Celly_0193] or CELLY_RS14690 [Celly_2922] or lpdA [Celly_3023].
- H2O + NAD(+) + (S)-methylmalonate semialdehyde ⇌ 2 H(+) + NADH(2-) + methylmalonate(2-) in the intracellular. (S)-Methylmalonate semialdehyde:NAD+ oxidoreductase (EC 1.2.1.3), encoded by amaB [Celly_1128] or CELLY_RS07285 [Celly_1449] or CELLY_RS08015 [Celly_1595].
- H(+) + NADH(2-) + NH4(+) + 4-methyl-2-oxopentanoate ⇌ L-leucine zwitterion + H2O + NAD(+) in the intracellular. L-leucine:NAD+ oxidoreductase (deaminating) (EC 1.4.1.9), encoded by CELLY_RS01695 [Celly_0337] or CELLY_RS15960 [Celly_3182].
- 4-methyl-2-oxopentanoate + L-glutamate ⇌ L-leucine zwitterion + 2-oxoglutarate in the intracellular. L-Leucine:2-oxoglutarate aminotransferase (EC 2.6.1.42, 2.6.1.6, 2.6.1.67), encoded by CELLY_RS01695 [Celly_0337] or CELLY_RS15960 [Celly_3182] or MetaCyc_GHJM_342_MONOMER.
- 3-methyl-2-oxobutanoate + L-glutamate ⇌ L-valine zwitterion + 2-oxoglutarate in the intracellular. L-Valine:2-oxoglutarate aminotransferase (EC 2.6.1.42, 2.6.1.6), encoded by CELLY_RS01695 [Celly_0337] or CELLY_RS15960 [Celly_3182] or MetaCyc_GHJM_342_MONOMER.
- 2-oxoglutarate + L-isoleucine zwitterion ⇌ (S)-3-methyl-2-oxovalerate + L-glutamate in the intracellular. L-Isoleucine:2-oxoglutarate aminotransferase (EC 2.6.1.42, 2.6.1.67), encoded by CELLY_RS01695 [Celly_0337] or CELLY_RS15960 [Celly_3182] or MetaCyc_GHJM_342_MONOMER.
- H2O + L-isoleucine zwitterion + dioxygen ⇌ NH4(+) + hydrogen peroxide + (S)-3-methyl-2-oxovalerate in the intracellular. L-Isoleucine:oxygen oxidoreductase (deaminating) (EC 1.4.3.2), encoded by CELLY_RS01695 [Celly_0337] or CELLY_RS15960 [Celly_3182].
- H(+) + NADH(2-) + NH4(+) + 3-methyl-2-oxobutanoate ⇌ L-valine zwitterion + H2O + NAD(+) in the intracellular. L-Valine:NAD+ oxidoreductase(deaminating) (EC 1.4.1.23, 1.4.1.9), encoded by CELLY_RS01695 [Celly_0337] or CELLY_RS15960 [Celly_3182].
- H(+) + [Dihydrolipoyllysine-residue (2-methylpropanoyl)transferase] S-(3-methylbutanoyl)dihydrolipoyllysine + Thiamine diphosphate ⇌ 3-Methyl-1-hydroxybutyl-TPP + Enzyme N6-(lipoyl)lysine in the intracellular. R07602 (EC 1.2.4.4), encoded by CELLY_RS14690 [Celly_2922].
- 2 H(+) + 4-methyl-2-oxopentanoate + Thiamine diphosphate ⇌ CO(2) + 3-Methyl-1-hydroxybutyl-TPP in the intracellular. R07601 (EC 1.2.4.4), encoded by CELLY_RS14690 [Celly_2922].
- succinyl-CoA(5-) ⇌ (R)-methylmalonyl-CoA(5-) in the intracellular. (R)-Methylmalonyl-CoA CoA-carbonylmutase (EC 5.4.99.2), encoded by CELLY_RS01210 [Celly_0245] or scpA [Celly_0246] or CELLY_RS01770 [Celly_0353].
- (R)-methylmalonyl-CoA(5-) ⇌ (S)-methylmalonyl-CoA(5-) in the intracellular. Methylmalonyl-CoA epimerase (EC 5.1.99.1), encoded by mce [Celly_1290].